Fatty acid biosynthesis in Megasphaera sp. UBA1696 (metagenomic species pangenome msp_1365)
Subsystem of Gut microbiome atlas model msp_1365, a genome-scale metabolic model of Megasphaera sp. UBA1696 (metagenomic species pangenome msp_1365). It holds 34 reactions.
The model file names no subsystems; reactions are grouped by the subsystem or pathway that their identifiers have in BiGG, VMH, KEGG or MetaCyc, so a group may be only a fragment of its pathway.

- ATP + Acetyl-CoA + H2CO3 <=> ADP + Phosphate + H+ + Malonyl-CoA in the cytosol. Acetyl-CoA:carbon-dioxide ligase (ADP-forming) (EC 6.4.1.2), no gene assigned.
- Malonyl-CoA + ACP <=> CoA + Malonyl-acyl-carrierprotein- in the cytosol. malonyl-ACP:[acyl-carrier-protein] transferase (EC 2.3.1.0, 2.3.1.39, 2.3.1.85, 2.3.1.86), no gene assigned.
- H+ + Octanoyl-ACP + Malonyl-acyl-carrierprotein- => CO2 + 3-oxodecanoyl-acp + ACP in the cytosol. Octanoyl-[acyl-carrier protein]:malonyl-[acyl-carrier-protein] (EC 2.3.1.41, 2.3.1.85, 2.3.1.86, 2.3.1.179, 2.3.1.180), no gene assigned.
- NADPH + H+ + 3-oxodecanoyl-acp => NADP + (R)-3-Hydroxydecanoyl-[acyl-carrier protein] in the cytosol. (3R)-3-Hydroxydecanoyl-[acyl-carrier-protein]:NADP+ oxidoreductase (EC 1.1.1.100, 2.3.1.85, 2.3.1.86), no gene assigned.
- (R)-3-Hydroxydecanoyl-[acyl-carrier protein] <=> H2O + (2E)-Decenoyl-[acp] in the cytosol. (3R)-3-Hydroxybutanoyl-[acyl-carrier-protein] hydro-lyase (EC 2.3.1.85, 2.3.1.86, 4.2.1.58, 4.2.1.60, 4.2.1.61), no gene assigned.
- NADH + H+ + (2E)-Decenoyl-[acp] => NAD + Decanoyl-ACP in the cytosol. Decanoyl-[acyl-carrier protein]:malonyl-CoA (EC 1.3.1.9, 2.3.1.86), no gene assigned.
- H+ + Decanoyl-ACP + Malonyl-acyl-carrierprotein- => CO2 + 3-oxododecanoyl-acp + ACP in the cytosol. Decanoyl-[acyl-carrier protein]:malonyl-[acyl-carrier-protein] (EC 2.3.1.41, 2.3.1.85, 2.3.1.86, 2.3.1.179, 2.3.1.180), no gene assigned.
- NADPH + H+ + 3-oxododecanoyl-acp => NADP + D-3-Hydroxydodecanoyl-[acp] in the cytosol. (3R)-3-Hydroxydodecanoyl-[acyl-carrier-protein]:NADP+ oxidoreductase (EC 1.1.1.100, 2.3.1.85, 2.3.1.86), no gene assigned.
- D-3-Hydroxydodecanoyl-[acp] <=> H2O + (2E)-Dodecenoyl-[acp] in the cytosol. (3R)-3-Hydroxybutanoyl-[acyl-carrier-protein] hydro-lyase (EC 2.3.1.85, 2.3.1.86, 4.2.1.58, 4.2.1.60, 4.2.1.61), no gene assigned.
- NADH + H+ + (2E)-Dodecenoyl-[acp] => NAD + Dodecanoyl-ACP in the cytosol. Dodecanoyl-[acyl-carrier protein]:malonyl-CoA (EC 1.3.1.9, 2.3.1.86), no gene assigned.
- H+ + Dodecanoyl-ACP + Malonyl-acyl-carrierprotein- => CO2 + 3-oxotetradecanoyl-acp + ACP in the cytosol. dodecanoyl-[acyl-carrier-protein]:malonyl-[acyl-carrier-protein] (EC 2.3.1.41, 2.3.1.85, 2.3.1.86, 2.3.1.179, 2.3.1.180), no gene assigned.
- NADPH + H+ + 3-oxotetradecanoyl-acp => NADP + HMA in the cytosol. (3R)-3-Hydroxytetradecanoyl-[acyl-carrier-protein]:NADP+ (EC 1.1.1.100, 2.3.1.85, 2.3.1.86), no gene assigned.
- HMA <=> H2O + (2E)-Tetradecenoyl-[acp] in the cytosol. (3R)-3-Hydroxypalmitoyl-[acyl-carrier-protein] hydro-lyase (EC 2.3.1.85, 2.3.1.86, 4.2.1.61), no gene assigned.
- NADH + H+ + (2E)-Tetradecenoyl-[acp] => NAD + Myristoyl-ACP in the cytosol. Tetradecanoyl-[acyl-carrier protein]:malonyl-CoA (EC 1.3.1.9, 2.3.1.86), no gene assigned.
- H+ + Myristoyl-ACP + Malonyl-acyl-carrierprotein- => CO2 + 3-oxohexadecanoyl-acp + ACP in the cytosol. Tetradecanoyl-[acyl-carrier protein]:malonyl-[acyl-carrier-protein] (EC 2.3.1.41, 2.3.1.85, 2.3.1.86, 2.3.1.179, 2.3.1.180), no gene assigned.
- NADPH + H+ + 3-oxohexadecanoyl-acp => NADP + R-3-hydroxypalmitoyl-acyl-carrierprotein- in the cytosol. (3R)-3-Hydroxypalmitoyl-[acyl-carrier-protein]:NADP+ oxidoreductase (EC 1.1.1.100, 2.3.1.85, 2.3.1.86), no gene assigned.
- R-3-hydroxypalmitoyl-acyl-carrierprotein- <=> H2O + (2E)-Hexadecenoyl-[acp] in the cytosol. (3R)-3-Hydroxypalmitoyl-[acyl-carrier-protein] hydro-lyase (EC 2.3.1.85, 2.3.1.86, 4.2.1.61), no gene assigned.
- NADH + H+ + (2E)-Hexadecenoyl-[acp] => NAD + hexadecanoyl-acp in the cytosol. Hexadecanoyl-[acyl-carrier protein]:malonyl-CoA (EC 1.3.1.9, 2.3.1.86), no gene assigned.
- H+ + Butyryl-ACP + Malonyl-acyl-carrierprotein- => CO2 + 3-Oxohexanoyl-[acp] + ACP in the cytosol. butyryl-[acyl-carrier protein]:malonyl-[acyl-carrier-protein] (EC 2.3.1.41, 2.3.1.85, 2.3.1.86, 2.3.1.179, 2.3.1.180), no gene assigned.
- NADPH + H+ + 3-Oxohexanoyl-[acp] => NADP + D-3-Hydroxyhexanoyl-[acp] in the cytosol. (3R)-3-Hydroxyhexanoyl-[acyl-carrier-protein]:NADP+ oxidoreductase (EC 1.1.1.100, 2.3.1.85, 2.3.1.86), no gene assigned.
- D-3-Hydroxyhexanoyl-[acp] <=> H2O + (2E)-Hexenoyl-[acp] in the cytosol. (3R)-3-Hydroxybutanoyl-[acyl-carrier-protein] hydro-lyase (EC 2.3.1.85, 2.3.1.86, 4.2.1.58), no gene assigned.
- NADH + H+ + (2E)-Hexenoyl-[acp] => NAD + Hexanoyl-ACP in the cytosol. Hexanoyl-[acyl-carrier protein]:malonyl-CoA (EC 1.3.1.9, 2.3.1.86), no gene assigned.
- H+ + Hexanoyl-ACP + Malonyl-acyl-carrierprotein- => CO2 + 3-oxooctanoyl-acp + ACP in the cytosol. hexanoyl-[acyl-carrier protein]:malonyl-[acyl-carrier-protein] (EC 2.3.1.41, 2.3.1.85, 2.3.1.86, 2.3.1.179, 2.3.1.180), no gene assigned.
- NADPH + H+ + 3-oxooctanoyl-acp => NADP + (R)-3-Hydroxyoctanoyl-[acyl-carrier protein] in the cytosol. (3R)-3-Hydroxyoctanoyl-[acyl-carrier-protein]:NADP+ oxidoreductase (EC 1.1.1.100, 2.3.1.85, 2.3.1.86), no gene assigned.
- (R)-3-Hydroxyoctanoyl-[acyl-carrier protein] <=> H2O + (2E)-Octenoyl-[acp] in the cytosol. (3R)-3-Hydroxybutanoyl-[acyl-carrier-protein] hydro-lyase (EC 2.3.1.85, 2.3.1.86, 4.2.1.58, 4.2.1.59, 4.2.1.61), no gene assigned.
- NADH + H+ + (2E)-Octenoyl-[acp] => NAD + Octanoyl-ACP in the cytosol. Octanoyl-[acyl-carrier protein]:malonyl-CoA (EC 1.3.1.9, 2.3.1.86), no gene assigned.
- H+ + Malonyl-acyl-carrierprotein- + Acetyl-ACP => CO2 + Acetoacetyl-ACP + ACP in the cytosol. Acyl-[acyl-carrier-protein]:malonyl-[acyl-carrier-protein] (EC 2.3.1.41, 2.3.1.85, 2.3.1.86, 2.3.1.179, 2.3.1.180), no gene assigned.
- NADP + (R)-3-Hydroxybutanoyl-[acyl-carrier protein] <=> NADPH + H+ + Acetoacetyl-ACP in the cytosol. (3R)-3-Hydroxybutanoyl-[acyl-carrier protein]:NADP+ oxidoreductase (EC 1.1.1.100, 2.3.1.85, 2.3.1.86), no gene assigned.
- ATP + CoA + H+ + Palmitate => PPi + AMP + Palmitoyl-CoA in the cytosol. Palmitate:CoA ligase (AMP-forming) (EC 6.2.1.3), no gene assigned.
- (R)-3-Hydroxybutanoyl-[acyl-carrier protein] <=> H2O + But-2-enoyl-[acyl-carrier protein] in the cytosol. (3R)-3-Hydroxybutanoyl-[acyl-carrier-protein] hydro-lyase (EC 4.2.1.58), no gene assigned.
- NADH + H+ + But-2-enoyl-[acyl-carrier protein] => NAD + Butyryl-ACP in the cytosol. Butyryl-[acyl-carrier protein]:malonyl-CoA (EC 1.3.1.9, 2.3.1.86), no gene assigned.
- NADPH + H+ + 3-Oxostearoyl-[acp] => NADP + 3-Hydroxystearoyl-[acp] in the cytosol. 3oxoacyl-acp reductase (c18:0) (EC 1.1.1.100), no gene assigned.
- H2O + (2E)-Octadecenoyl-[acp] => 3-Hydroxystearoyl-[acp] in the cytosol. 3hydroxyacyl-acp dehydratase (c18:0) (EC 4.2.1.-), no gene assigned.
- NADH + H+ + (2E)-Octadecenoyl-[acp] => NAD + Stearoyl-[acyl-carrier protein] in the cytosol. rxn07579 (EC 1.3.1.-), no gene assigned.